Cholinephosphotransferase 1 (gene CHPT1, UniProt Q8WUD6, HMDBP02855, locus 12q); also called AAPT1-like protein, Diacylglycerol cholinephosphotransferase 1, hCPT1 (part 4 of 12)

Organism: Homo sapiens

Associated metabolites
DG(20:0/0:0/20:4n6); DG(20:0/0:0/22:2n6); DG(20:0/0:0/22:4n6); DG(20:0/0:0/22:5n6); DG(20:0/0:0/18:3n3); DG(20:0/0:0/18:4n3); DG(20:0/0:0/20:4n3); DG(20:0/0:0/20:5n3); DG(20:0/0:0/22:5n3); DG(20:0/0:0/22:6n3); DG(22:0/0:0/22:0); DG(22:0/0:0/24:0); DG(22:0/0:0/14:1n5); DG(22:0/0:0/16:1n7); DG(22:0/0:0/18:1n7); DG(22:0/0:0/18:1n9); DG(22:0/0:0/20:1n9); DG(22:0/0:0/20:3n9); DG(22:0/0:0/22:1n9); DG(22:0/0:0/24:1n9); DG(22:0/0:0/18:2n6); DG(22:0/0:0/18:3n6); DG(22:0/0:0/20:2n6); DG(22:0/0:0/20:3n6); DG(22:0/0:0/20:4n6); DG(22:0/0:0/22:2n6); DG(22:0/0:0/22:4n6); DG(22:0/0:0/22:5n6); DG(22:0/0:0/18:3n3); DG(22:0/0:0/18:4n3); DG(22:0/0:0/20:4n3); DG(22:0/0:0/20:5n3); DG(22:0/0:0/22:5n3); DG(22:0/0:0/22:6n3); DG(24:0/0:0/24:0); DG(24:0/0:0/14:1n5); DG(24:0/0:0/16:1n7); DG(24:0/0:0/18:1n7); DG(24:0/0:0/18:1n9); DG(24:0/0:0/20:1n9); DG(24:0/0:0/20:3n9); DG(24:0/0:0/22:1n9); DG(24:0/0:0/24:1n9); DG(24:0/0:0/18:2n6); DG(24:0/0:0/18:3n6); DG(24:0/0:0/20:2n6); DG(24:0/0:0/20:3n6); DG(24:0/0:0/20:4n6); DG(24:0/0:0/22:2n6); DG(24:0/0:0/22:4n6); DG(24:0/0:0/22:5n6); DG(24:0/0:0/18:3n3); DG(24:0/0:0/18:4n3); DG(24:0/0:0/20:4n3); DG(24:0/0:0/20:5n3); DG(24:0/0:0/22:5n3); DG(24:0/0:0/22:6n3); DG(14:1n5/0:0/14:1n5); DG(14:1n5/0:0/16:1n7); DG(14:1n5/0:0/18:1n7); DG(14:1n5/0:0/18:1n9); DG(14:1n5/0:0/20:1n9); DG(14:1n5/0:0/20:3n9); DG(14:1n5/0:0/22:1n9); DG(14:1n5/0:0/24:1n9); DG(14:1n5/0:0/18:2n6); DG(14:1n5/0:0/18:3n6); DG(14:1n5/0:0/20:2n6); DG(14:1n5/0:0/20:3n6); DG(14:1n5/0:0/20:4n6); DG(14:1n5/0:0/22:2n6); DG(14:1n5/0:0/22:4n6); DG(14:1n5/0:0/22:5n6); DG(14:1n5/0:0/18:3n3); DG(14:1n5/0:0/18:4n3); DG(14:1n5/0:0/20:4n3); DG(14:1n5/0:0/20:5n3); DG(14:1n5/0:0/22:5n3); DG(14:1n5/0:0/22:6n3); DG(16:1n7/0:0/16:1n7); DG(16:1n7/0:0/18:1n7); DG(16:1n7/0:0/18:1n9); DG(16:1n7/0:0/20:1n9); DG(16:1n7/0:0/20:3n9); DG(16:1n7/0:0/22:1n9); DG(16:1n7/0:0/24:1n9); DG(16:1n7/0:0/18:2n6); DG(16:1n7/0:0/18:3n6); DG(16:1n7/0:0/20:2n6); DG(16:1n7/0:0/20:3n6); DG(16:1n7/0:0/20:4n6); DG(16:1n7/0:0/22:2n6); DG(16:1n7/0:0/22:4n6); DG(16:1n7/0:0/22:5n6); DG(16:1n7/0:0/18:3n3); DG(16:1n7/0:0/18:4n3); DG(16:1n7/0:0/20:4n3); DG(16:1n7/0:0/20:5n3); DG(16:1n7/0:0/22:5n3); DG(16:1n7/0:0/22:6n3); DG(18:1n7/0:0/18:1n7); DG(18:1n7/0:0/18:1n9); DG(18:1n7/0:0/20:1n9); DG(18:1n7/0:0/20:3n9); DG(18:1n7/0:0/22:1n9); DG(18:1n7/0:0/24:1n9); DG(18:1n7/0:0/18:2n6); DG(18:1n7/0:0/18:3n6); DG(18:1n7/0:0/20:2n6); DG(18:1n7/0:0/20:3n6); DG(18:1n7/0:0/20:4n6); DG(18:1n7/0:0/22:2n6); DG(18:1n7/0:0/22:4n6); DG(18:1n7/0:0/22:5n6); DG(18:1n7/0:0/18:3n3); DG(18:1n7/0:0/18:4n3); DG(18:1n7/0:0/20:4n3); DG(18:1n7/0:0/20:5n3); DG(18:1n7/0:0/22:5n3); DG(18:1n7/0:0/22:6n3); DG(18:1n9/0:0/18:1n9); DG(18:1n9/0:0/20:1n9); DG(18:1n9/0:0/20:3n9); DG(18:1n9/0:0/22:1n9); DG(18:1n9/0:0/24:1n9); DG(18:1n9/0:0/18:2n6); DG(18:1n9/0:0/18:3n6); DG(18:1n9/0:0/20:2n6); DG(18:1n9/0:0/20:3n6); DG(18:1n9/0:0/20:4n6); DG(18:1n9/0:0/22:2n6); DG(18:1n9/0:0/22:4n6); DG(18:1n9/0:0/22:5n6); DG(18:1n9/0:0/18:3n3); DG(18:1n9/0:0/18:4n3); DG(18:1n9/0:0/20:4n3); DG(18:1n9/0:0/20:5n3); DG(18:1n9/0:0/22:5n3); DG(18:1n9/0:0/22:6n3); DG(20:1n9/0:0/20:1n9); DG(20:1n9/0:0/20:3n9); DG(20:1n9/0:0/22:1n9); DG(20:1n9/0:0/24:1n9); DG(20:1n9/0:0/18:2n6); DG(20:1n9/0:0/18:3n6); DG(20:1n9/0:0/20:2n6); DG(20:1n9/0:0/20:3n6); DG(20:1n9/0:0/20:4n6); DG(20:1n9/0:0/22:2n6); DG(20:1n9/0:0/22:4n6); DG(20:1n9/0:0/22:5n6); DG(20:1n9/0:0/18:3n3); DG(20:1n9/0:0/18:4n3); DG(20:1n9/0:0/20:4n3); DG(20:1n9/0:0/20:5n3); DG(20:1n9/0:0/22:5n3); DG(20:1n9/0:0/22:6n3); DG(20:3n9/0:0/20:3n9); DG(20:3n9/0:0/22:1n9); DG(20:3n9/0:0/24:1n9); DG(20:3n9/0:0/18:2n6); DG(20:3n9/0:0/18:3n6); DG(20:3n9/0:0/20:2n6); DG(20:3n9/0:0/20:3n6); DG(20:3n9/0:0/20:4n6); DG(20:3n9/0:0/22:2n6); DG(20:3n9/0:0/22:4n6); DG(20:3n9/0:0/22:5n6); DG(20:3n9/0:0/18:3n3); DG(20:3n9/0:0/18:4n3); DG(20:3n9/0:0/20:4n3); DG(20:3n9/0:0/20:5n3); DG(20:3n9/0:0/22:5n3); DG(20:3n9/0:0/22:6n3); DG(22:1n9/0:0/22:1n9); DG(22:1n9/0:0/24:1n9); DG(22:1n9/0:0/18:2n6); DG(22:1n9/0:0/18:3n6); DG(22:1n9/0:0/20:2n6); DG(22:1n9/0:0/20:3n6); DG(22:1n9/0:0/20:4n6); DG(22:1n9/0:0/22:2n6); DG(22:1n9/0:0/22:4n6); DG(22:1n9/0:0/22:5n6); DG(22:1n9/0:0/18:3n3); DG(22:1n9/0:0/18:4n3); DG(22:1n9/0:0/20:4n3); DG(22:1n9/0:0/20:5n3); DG(22:1n9/0:0/22:5n3); DG(22:1n9/0:0/22:6n3); DG(24:1n9/0:0/24:1n9); DG(24:1n9/0:0/18:2n6); DG(24:1n9/0:0/18:3n6); DG(24:1n9/0:0/20:2n6); DG(24:1n9/0:0/20:3n6); DG(24:1n9/0:0/20:4n6); DG(24:1n9/0:0/22:2n6); DG(24:1n9/0:0/22:4n6); DG(24:1n9/0:0/22:5n6); DG(24:1n9/0:0/18:3n3); DG(24:1n9/0:0/18:4n3); DG(24:1n9/0:0/20:4n3); DG(24:1n9/0:0/20:5n3); DG(24:1n9/0:0/22:5n3); DG(24:1n9/0:0/22:6n3); DG(18:2n6/0:0/18:2n6); DG(18:2n6/0:0/18:3n6); DG(18:2n6/0:0/20:2n6); DG(18:2n6/0:0/20:3n6); DG(18:2n6/0:0/20:4n6); DG(18:2n6/0:0/22:2n6); DG(18:2n6/0:0/22:4n6); DG(18:2n6/0:0/22:5n6); DG(18:2n6/0:0/18:3n3); DG(18:2n6/0:0/18:4n3); DG(18:2n6/0:0/20:4n3); DG(18:2n6/0:0/20:5n3); DG(18:2n6/0:0/22:5n3); DG(18:2n6/0:0/22:6n3); DG(18:3n6/0:0/18:3n6); DG(18:3n6/0:0/20:2n6); DG(18:3n6/0:0/20:3n6); DG(18:3n6/0:0/20:4n6); DG(18:3n6/0:0/22:2n6); DG(18:3n6/0:0/22:4n6); DG(18:3n6/0:0/22:5n6); DG(18:3n6/0:0/18:3n3); DG(18:3n6/0:0/18:4n3); DG(18:3n6/0:0/20:4n3); DG(18:3n6/0:0/20:5n3); DG(18:3n6/0:0/22:5n3); DG(18:3n6/0:0/22:6n3); DG(20:2n6/0:0/20:2n6); DG(20:2n6/0:0/20:3n6); DG(20:2n6/0:0/20:4n6); DG(20:2n6/0:0/22:2n6); DG(20:2n6/0:0/22:4n6); DG(20:2n6/0:0/22:5n6); DG(20:2n6/0:0/18:3n3); DG(20:2n6/0:0/18:4n3); DG(20:2n6/0:0/20:4n3); DG(20:2n6/0:0/20:5n3); DG(20:2n6/0:0/22:5n3); DG(20:2n6/0:0/22:6n3); DG(20:3n6/0:0/20:3n6); DG(20:3n6/0:0/20:4n6); DG(20:3n6/0:0/22:2n6); DG(20:3n6/0:0/22:4n6); DG(20:3n6/0:0/22:5n6); DG(20:3n6/0:0/18:3n3); DG(20:3n6/0:0/18:4n3); DG(20:3n6/0:0/20:4n3); DG(20:3n6/0:0/20:5n3); DG(20:3n6/0:0/22:5n3); DG(20:3n6/0:0/22:6n3); DG(20:4n6/0:0/20:4n6); DG(20:4n6/0:0/22:2n6); DG(20:4n6/0:0/22:4n6); DG(20:4n6/0:0/22:5n6); DG(20:4n6/0:0/18:3n3); DG(20:4n6/0:0/18:4n3); DG(20:4n6/0:0/20:4n3); DG(20:4n6/0:0/20:5n3); DG(20:4n6/0:0/22:5n3); DG(20:4n6/0:0/22:6n3); DG(22:2n6/0:0/22:2n6); DG(22:2n6/0:0/22:4n6); DG(22:2n6/0:0/22:5n6); DG(22:2n6/0:0/18:3n3); DG(22:2n6/0:0/18:4n3); DG(22:2n6/0:0/20:4n3); DG(22:2n6/0:0/20:5n3); DG(22:2n6/0:0/22:5n3); DG(22:2n6/0:0/22:6n3); DG(22:4n6/0:0/22:4n6); DG(22:4n6/0:0/22:5n6); DG(22:4n6/0:0/18:3n3); DG(22:4n6/0:0/18:4n3); DG(22:4n6/0:0/20:4n3); DG(22:4n6/0:0/20:5n3); DG(22:4n6/0:0/22:5n3); DG(22:4n6/0:0/22:6n3); DG(22:5n6/0:0/22:5n6); DG(22:5n6/0:0/18:3n3); DG(22:5n6/0:0/18:4n3); DG(22:5n6/0:0/20:4n3); DG(22:5n6/0:0/20:5n3); DG(22:5n6/0:0/22:5n3); DG(22:5n6/0:0/22:6n3); DG(18:3n3/0:0/18:3n3); DG(18:3n3/0:0/18:4n3); DG(18:3n3/0:0/20:4n3); DG(18:3n3/0:0/20:5n3); DG(18:3n3/0:0/22:5n3); DG(18:3n3/0:0/22:6n3); DG(18:4n3/0:0/18:4n3); DG(18:4n3/0:0/20:4n3); DG(18:4n3/0:0/20:5n3); DG(18:4n3/0:0/22:5n3); DG(18:4n3/0:0/22:6n3); DG(20:4n3/0:0/20:4n3); DG(20:4n3/0:0/20:5n3); DG(20:4n3/0:0/22:5n3); DG(20:4n3/0:0/22:6n3); DG(20:5n3/0:0/20:5n3); DG(20:5n3/0:0/22:5n3); DG(20:5n3/0:0/22:6n3); DG(22:5n3/0:0/22:5n3); DG(22:5n3/0:0/22:6n3); DG(22:6n3/0:0/22:6n3); CMP-N-trimethyl-2-aminoethylphosphonate; PC(14:0/18:1(12Z)-2OH(9,10)); PC(14:0/18:1(12Z)-O(9S,10R)); PC(14:0/18:1(9Z)-O(12,13)); PC(14:0/18:2(10E,12Z)+=O(9)); PC(14:0/18:2(9Z,11E)+=O(13)); PC(14:0/18:3(10,12,15)-OH(9)); PC(14:0/18:3(9,11,15)-OH(13)); PC(14:0/20:3(5Z,11Z,14Z)-O(8,9)); PC(14:0/20:3(5Z,8Z,11Z)-O(14R,15S)); PC(14:0/20:3(5Z,8Z,14Z)-O(11S,12R)); PC(14:0/20:3(6,8,11)-OH(5)); PC(14:0/20:3(8Z,11Z,14Z)-2OH(5,6)); PC(14:0/20:3(8Z,11Z,14Z)-O(5,6)); PC(14:0/20:4(5E,8Z,12Z,14Z)-OH(11R)); PC(14:0/20:4(5Z,7E,11Z,14Z)-OH(9)); PC(14:0/20:4(5Z,8Z,10E,14Z)-OH(12S)); PC(14:0/20:4(5Z,8Z,11Z,13E)+=O(15)); PC(14:0/20:4(5Z,8Z,11Z,13E)-OH(15S)); PC(14:0/20:4(5Z,8Z,11Z,14Z)-OH(16R)); PC(14:0/20:4(5Z,8Z,11Z,14Z)-OH(17)); PC(14:0/20:4(5Z,8Z,11Z,14Z)-OH(18R)); PC(14:0/20:4(5Z,8Z,11Z,14Z)-OH(19S)); PC(14:0/20:4(5Z,8Z,11Z,14Z)-OH(20)); PC(14:0/20:4(6E,8Z,11Z,13E)-2OH(5S,15S)); PC(14:0/20:4(6E,8Z,11Z,14Z)+=O(5)); PC(14:0/20:4(6E,8Z,11Z,14Z)-OH(5S)); PC(14:0/20:4(6Z,8E,10E,14Z)-2OH(5S,12R)); PC(14:0/20:4(7E,9E,11Z,13E)-3OH(5S,6R,15S)); PC(14:0/20:4(8Z,11Z,14Z,17Z)-2OH(5S,6R)); PC(14:0/20:5(5Z,8Z,10E,14Z,17Z)-OH(12)); PC(14:0/20:5(5Z,8Z,11Z,14Z,16E)-OH(18)); PC(14:0/20:5(5Z,8Z,11Z,14Z,16E)-OH(18R)); PC(14:0/20:5(6E,8Z,11Z,14Z,17Z)-OH(5)); PC(14:0/20:5(7Z,9Z,11E,13E,17Z)-3OH(5,6,15)); PC(14:0/22:5(4Z,7Z,10Z,13Z,19Z)-O(16,17)); PC(14:0/22:6(4Z,7Z,10Z,12E,16Z,19Z)-OH(14)); PC(14:0/22:6(4Z,7Z,10Z,13E,15E,19Z)-OH(17)); PC(14:0/22:6(4Z,7Z,11E,13Z,15E,19Z)-2OH(10S,17)); PC(14:0/22:6(4Z,8Z,10Z,13Z,16Z,19Z)-OH(7)); PC(14:0/22:6(5Z,7Z,10Z,13Z,16Z,19Z)-OH(4)); PC(14:0/22:6(5Z,8E,10Z,13Z,15E,19Z)-2OH(7S, 17S)); PC(14:0/5-iso PGF2VI); PC(14:0/6 keto-PGF1alpha); PC(14:0/LTE4); PC(14:0/PGD1); PC(14:0/PGD2); PC(14:0/PGE1); PC(14:0/PGE2); PC(14:0/PGF1alpha); PC(14:0/PGF2alpha); PC(14:0/PGJ2); PC(14:0/TXB2); PC(14:1(9Z)/18:1(12Z)-2OH(9,10)); PC(14:1(9Z)/18:1(12Z)-O(9S,10R)); PC(14:1(9Z)/18:1(9Z)-O(12,13)); PC(14:1(9Z)/18:2(10E,12Z)+=O(9)); PC(14:1(9Z)/18:2(9Z,11E)+=O(13)); PC(14:1(9Z)/18:3(10,12,15)-OH(9)); PC(14:1(9Z)/18:3(9,11,15)-OH(13)); PC(14:1(9Z)/20:3(5Z,11Z,14Z)-O(8,9)); PC(14:1(9Z)/20:3(5Z,8Z,11Z)-O(14R,15S)); PC(14:1(9Z)/20:3(5Z,8Z,14Z)-O(11S,12R)); PC(14:1(9Z)/20:3(6,8,11)-OH(5)); PC(14:1(9Z)/20:3(8Z,11Z,14Z)-2OH(5,6)); PC(14:1(9Z)/20:3(8Z,11Z,14Z)-O(5,6)); PC(14:1(9Z)/20:4(5E,8Z,12Z,14Z)-OH(11R)); PC(14:1(9Z)/20:4(5Z,7E,11Z,14Z)-OH(9)); PC(14:1(9Z)/20:4(5Z,8Z,10E,14Z)-OH(12S)); PC(14:1(9Z)/20:4(5Z,8Z,11Z,13E)+=O(15)); PC(14:1(9Z)/20:4(5Z,8Z,11Z,13E)-OH(15S)); PC(14:1(9Z)/20:4(5Z,8Z,11Z,14Z)-OH(16R)); PC(14:1(9Z)/20:4(5Z,8Z,11Z,14Z)-OH(17)); PC(14:1(9Z)/20:4(5Z,8Z,11Z,14Z)-OH(18R)); PC(14:1(9Z)/20:4(5Z,8Z,11Z,14Z)-OH(19S)); PC(14:1(9Z)/20:4(5Z,8Z,11Z,14Z)-OH(20)); PC(14:1(9Z)/20:4(6E,8Z,11Z,13E)-2OH(5S,15S)); PC(14:1(9Z)/20:4(6E,8Z,11Z,14Z)+=O(5)); PC(14:1(9Z)/20:4(6E,8Z,11Z,14Z)-OH(5S)); PC(14:1(9Z)/20:4(6Z,8E,10E,14Z)-2OH(5S,12R)); PC(14:1(9Z)/20:4(7E,9E,11Z,13E)-3OH(5S,6R,15S)); PC(14:1(9Z)/20:4(8Z,11Z,14Z,17Z)-2OH(5S,6R)); PC(14:1(9Z)/20:5(5Z,8Z,10E,14Z,17Z)-OH(12)); PC(14:1(9Z)/20:5(5Z,8Z,11Z,14Z,16E)-OH(18)); PC(14:1(9Z)/20:5(5Z,8Z,11Z,14Z,16E)-OH(18R)); PC(14:1(9Z)/20:5(6E,8Z,11Z,14Z,17Z)-OH(5)); PC(14:1(9Z)/20:5(7Z,9Z,11E,13E,17Z)-3OH(5,6,15)); PC(14:1(9Z)/22:5(4Z,7Z,10Z,13Z,19Z)-O(16,17)); PC(14:1(9Z)/22:6(4Z,7Z,10Z,12E,16Z,19Z)-OH(14)); PC(14:1(9Z)/22:6(4Z,7Z,10Z,13E,15E,19Z)-OH(17)); PC(14:1(9Z)/22:6(4Z,7Z,11E,13Z,15E,19Z)-2OH(10S,17)); PC(14:1(9Z)/22:6(4Z,8Z,10Z,13Z,16Z,19Z)-OH(7)); PC(14:1(9Z)/22:6(5Z,7Z,10Z,13Z,16Z,19Z)-OH(4)); PC(14:1(9Z)/22:6(5Z,8E,10Z,13Z,15E,19Z)-2OH(7S, 17S)); PC(14:1(9Z)/5-iso PGF2VI); PC(14:1(9Z)/6 keto-PGF1alpha); PC(14:1(9Z)/LTE4); PC(14:1(9Z)/PGD1); PC(14:1(9Z)/PGD2); PC(14:1(9Z)/PGE1); PC(14:1(9Z)/PGE2); PC(14:1(9Z)/PGF1alpha); PC(14:1(9Z)/PGF2alpha); PC(14:1(9Z)/PGJ2); PC(14:1(9Z)/TXB2); PC(15:0/18:1(12Z)-2OH(9,10)); PC(15:0/18:1(12Z)-O(9S,10R)); PC(15:0/18:1(9Z)-O(12,13)); PC(15:0/18:2(10E,12Z)+=O(9)); PC(15:0/18:2(9Z,11E)+=O(13)); PC(15:0/18:3(10,12,15)-OH(9)); PC(15:0/18:3(9,11,15)-OH(13)); PC(15:0/20:3(5Z,11Z,14Z)-O(8,9)); PC(15:0/20:3(5Z,8Z,11Z)-O(14R,15S)); PC(15:0/20:3(5Z,8Z,14Z)-O(11S,12R)); PC(15:0/20:3(6,8,11)-OH(5)); PC(15:0/20:3(8Z,11Z,14Z)-2OH(5,6)); PC(15:0/20:3(8Z,11Z,14Z)-O(5,6)); PC(15:0/20:4(5E,8Z,12Z,14Z)-OH(11R)); PC(15:0/20:4(5Z,7E,11Z,14Z)-OH(9)); PC(15:0/20:4(5Z,8Z,10E,14Z)-OH(12S)); PC(15:0/20:4(5Z,8Z,11Z,13E)+=O(15)); PC(15:0/20:4(5Z,8Z,11Z,13E)-OH(15S)); PC(15:0/20:4(5Z,8Z,11Z,14Z)-OH(16R)); PC(15:0/20:4(5Z,8Z,11Z,14Z)-OH(17)); PC(15:0/20:4(5Z,8Z,11Z,14Z)-OH(18R)); PC(15:0/20:4(5Z,8Z,11Z,14Z)-OH(19S)); PC(15:0/20:4(5Z,8Z,11Z,14Z)-OH(20)); PC(15:0/20:4(6E,8Z,11Z,13E)-2OH(5S,15S)); PC(15:0/20:4(6E,8Z,11Z,14Z)+=O(5)); PC(15:0/20:4(6E,8Z,11Z,14Z)-OH(5S)); PC(15:0/20:4(6Z,8E,10E,14Z)-2OH(5S,12R)); PC(15:0/20:4(7E,9E,11Z,13E)-3OH(5S,6R,15S)); PC(15:0/20:4(8Z,11Z,14Z,17Z)-2OH(5S,6R)); PC(15:0/20:5(5Z,8Z,10E,14Z,17Z)-OH(12)); PC(15:0/20:5(5Z,8Z,11Z,14Z,16E)-OH(18)); PC(15:0/20:5(5Z,8Z,11Z,14Z,16E)-OH(18R)); PC(15:0/20:5(6E,8Z,11Z,14Z,17Z)-OH(5)); PC(15:0/20:5(7Z,9Z,11E,13E,17Z)-3OH(5,6,15)); PC(15:0/22:5(4Z,7Z,10Z,13Z,19Z)-O(16,17)); PC(15:0/22:6(4Z,7Z,10Z,12E,16Z,19Z)-OH(14)); PC(15:0/22:6(4Z,7Z,10Z,13E,15E,19Z)-OH(17)); PC(15:0/22:6(4Z,7Z,11E,13Z,15E,19Z)-2OH(10S,17)); PC(15:0/22:6(4Z,8Z,10Z,13Z,16Z,19Z)-OH(7)); PC(15:0/22:6(5Z,7Z,10Z,13Z,16Z,19Z)-OH(4)); PC(15:0/22:6(5Z,8E,10Z,13Z,15E,19Z)-2OH(7S, 17S)); PC(15:0/5-iso PGF2VI); PC(15:0/6 keto-PGF1alpha); PC(15:0/LTE4); PC(15:0/PGD1); PC(15:0/PGD2); PC(15:0/PGE1); PC(15:0/PGE2); PC(15:0/PGF1alpha); PC(15:0/PGF2alpha); PC(15:0/PGJ2); PC(15:0/TXB2); PC(16:0/18:1(12Z)-2OH(9,10)); PC(16:0/18:1(12Z)-O(9S,10R)); PC(16:0/18:1(9Z)-O(12,13)); PC(16:0/18:2(10E,12Z)+=O(9)); PC(16:0/18:2(9Z,11E)+=O(13)); PC(16:0/18:3(10,12,15)-OH(9)); PC(16:0/18:3(9,11,15)-OH(13)); PC(16:0/19:0); PC(16:0/20:3(5Z,11Z,14Z)-O(8,9)); PC(16:0/20:3(5Z,8Z,11Z)-O(14R,15S)); PC(16:0/20:3(5Z,8Z,14Z)-O(11S,12R)); PC(16:0/20:3(6,8,11)-OH(5)); PC(16:0/20:3(8Z,11Z,14Z)-2OH(5,6)); PC(16:0/20:3(8Z,11Z,14Z)-O(5,6)); PC(16:0/20:4(5E,8Z,12Z,14Z)-OH(11R)); PC(16:0/20:4(5Z,7E,11Z,14Z)-OH(9)); PC(16:0/20:4(5Z,8Z,10E,14Z)-OH(12S)); PC(16:0/20:4(5Z,8Z,11Z,13E)+=O(15)); PC(16:0/20:4(5Z,8Z,11Z,13E)-OH(15S)); PC(16:0/20:4(5Z,8Z,11Z,14Z)-OH(16R)); PC(16:0/20:4(5Z,8Z,11Z,14Z)-OH(17)); PC(16:0/20:4(5Z,8Z,11Z,14Z)-OH(18R)); PC(16:0/20:4(5Z,8Z,11Z,14Z)-OH(19S)); PC(16:0/20:4(5Z,8Z,11Z,14Z)-OH(20)); PC(16:0/20:4(6E,8Z,11Z,13E)-2OH(5S,15S)); PC(16:0/20:4(6E,8Z,11Z,14Z)+=O(5)); PC(16:0/20:4(6E,8Z,11Z,14Z)-OH(5S)); PC(16:0/20:4(6Z,8E,10E,14Z)-2OH(5S,12R)); PC(16:0/20:4(7E,9E,11Z,13E)-3OH(5S,6R,15S)); PC(16:0/20:4(8Z,11Z,14Z,17Z)-2OH(5S,6R)); PC(16:0/20:5(5Z,8Z,10E,14Z,17Z)-OH(12)); PC(16:0/20:5(5Z,8Z,11Z,14Z,16E)-OH(18)); PC(16:0/20:5(5Z,8Z,11Z,14Z,16E)-OH(18R)); PC(16:0/20:5(6E,8Z,11Z,14Z,17Z)-OH(5)); PC(16:0/20:5(7Z,9Z,11E,13E,17Z)-3OH(5,6,15)); PC(16:0/22:5(4Z,7Z,10Z,13Z,19Z)-O(16,17)); PC(16:0/22:6(4Z,7Z,10Z,12E,16Z,19Z)-OH(14)); PC(16:0/22:6(4Z,7Z,10Z,13E,15E,19Z)-OH(17)); PC(16:0/22:6(4Z,7Z,11E,13Z,15E,19Z)-2OH(10S,17)); PC(16:0/22:6(4Z,8Z,10Z,13Z,16Z,19Z)-OH(7)); PC(16:0/22:6(5Z,7Z,10Z,13Z,16Z,19Z)-OH(4)); PC(16:0/22:6(5Z,8E,10Z,13Z,15E,19Z)-2OH(7S, 17S)); PC(16:0/5-iso PGF2VI); PC(16:0/6 keto-PGF1alpha); PC(16:0/LTE4); PC(16:0/PGD1); PC(16:0/PGD2); PC(16:0/PGE1); PC(16:0/PGE2); PC(16:0/PGF1alpha); PC(16:0/PGF2alpha); PC(16:0/PGJ2); PC(16:0/TXB2); PC(16:0p/22:6); PC(16:1(9E)/0:0); PC(16:1(9Z)/17:0); PC(16:1(9Z)/18:1(12Z)-2OH(9,10)); PC(16:1(9Z)/18:1(12Z)-O(9S,10R)); PC(16:1(9Z)/18:1(9Z)-O(12,13)); PC(16:1(9Z)/18:2(10E,12Z)+=O(9)); PC(16:1(9Z)/18:2(9Z,11E)+=O(13)); PC(16:1(9Z)/18:3(10,12,15)-OH(9)); PC(16:1(9Z)/18:3(9,11,15)-OH(13)); PC(16:1(9Z)/20:3(5Z,11Z,14Z)-O(8,9)); PC(16:1(9Z)/20:3(5Z,8Z,11Z)-O(14R,15S)); PC(16:1(9Z)/20:3(5Z,8Z,14Z)-O(11S,12R)); PC(16:1(9Z)/20:3(6,8,11)-OH(5)); PC(16:1(9Z)/20:3(8Z,11Z,14Z)-2OH(5,6)); PC(16:1(9Z)/20:3(8Z,11Z,14Z)-O(5,6)); PC(16:1(9Z)/20:4(5E,8Z,12Z,14Z)-OH(11R)); PC(16:1(9Z)/20:4(5Z,7E,11Z,14Z)-OH(9)); PC(16:1(9Z)/20:4(5Z,8Z,10E,14Z)-OH(12S)); PC(16:1(9Z)/20:4(5Z,8Z,11Z,13E)+=O(15)); PC(16:1(9Z)/20:4(5Z,8Z,11Z,13E)-OH(15S)); PC(16:1(9Z)/20:4(5Z,8Z,11Z,14Z)-OH(16R)); PC(16:1(9Z)/20:4(5Z,8Z,11Z,14Z)-OH(17)); PC(16:1(9Z)/20:4(5Z,8Z,11Z,14Z)-OH(18R)); PC(16:1(9Z)/20:4(5Z,8Z,11Z,14Z)-OH(19S)); PC(16:1(9Z)/20:4(5Z,8Z,11Z,14Z)-OH(20)); PC(16:1(9Z)/20:4(6E,8Z,11Z,13E)-2OH(5S,15S)); PC(16:1(9Z)/20:4(6E,8Z,11Z,14Z)+=O(5)); PC(16:1(9Z)/20:4(6E,8Z,11Z,14Z)-OH(5S)); PC(16:1(9Z)/20:4(6Z,8E,10E,14Z)-2OH(5S,12R)); PC(16:1(9Z)/20:4(7E,9E,11Z,13E)-3OH(5S,6R,15S)); PC(16:1(9Z)/20:4(8Z,11Z,14Z,17Z)-2OH(5S,6R)); PC(16:1(9Z)/20:5(5Z,8Z,10E,14Z,17Z)-OH(12)); PC(16:1(9Z)/20:5(5Z,8Z,11Z,14Z,16E)-OH(18)); PC(16:1(9Z)/20:5(5Z,8Z,11Z,14Z,16E)-OH(18R)); PC(16:1(9Z)/20:5(6E,8Z,11Z,14Z,17Z)-OH(5)); PC(16:1(9Z)/20:5(7Z,9Z,11E,13E,17Z)-3OH(5,6,15)); PC(16:1(9Z)/22:5(4Z,7Z,10Z,13Z,19Z)-O(16,17)); PC(16:1(9Z)/22:6(4Z,7Z,10Z,12E,16Z,19Z)-OH(14)); PC(16:1(9Z)/22:6(4Z,7Z,10Z,13E,15E,19Z)-OH(17)); PC(16:1(9Z)/22:6(4Z,7Z,11E,13Z,15E,19Z)-2OH(10S,17)); PC(16:1(9Z)/22:6(4Z,8Z,10Z,13Z,16Z,19Z)-OH(7)); PC(16:1(9Z)/22:6(5Z,7Z,10Z,13Z,16Z,19Z)-OH(4)); PC(16:1(9Z)/22:6(5Z,8E,10Z,13Z,15E,19Z)-2OH(7S, 17S)); PC(16:1(9Z)/5-iso PGF2VI); PC(16:1(9Z)/6 keto-PGF1alpha); PC(16:1(9Z)/LTE4); PC(16:1(9Z)/PGD1); PC(16:1(9Z)/PGD2); PC(16:1(9Z)/PGE1); PC(16:1(9Z)/PGE2); PC(16:1(9Z)/PGF1alpha); PC(16:1(9Z)/PGF2alpha); PC(16:1(9Z)/PGJ2); PC(16:1(9Z)/TXB2); PC(17:0/18:1(12Z)-2OH(9,10)); PC(17:0/18:1(12Z)-O(9S,10R)); PC(17:0/18:1(9Z)-O(12,13)); PC(17:0/18:2(10E,12Z)+=O(9)); PC(17:0/18:2(9Z,11E)+=O(13)); PC(17:0/18:3(10,12,15)-OH(9)); PC(17:0/18:3(9,11,15)-OH(13)); PC(17:0/20:3(5Z,11Z,14Z)-O(8,9)); PC(17:0/20:3(5Z,8Z,11Z)-O(14R,15S)); PC(17:0/20:3(5Z,8Z,14Z)-O(11S,12R)); PC(17:0/20:3(6,8,11)-OH(5)); PC(17:0/20:3(8Z,11Z,14Z)-2OH(5,6)); PC(17:0/20:3(8Z,11Z,14Z)-O(5,6)); PC(17:0/20:4(5E,8Z,12Z,14Z)-OH(11R)); PC(17:0/20:4(5Z,7E,11Z,14Z)-OH(9)); PC(17:0/20:4(5Z,8Z,10E,14Z)-OH(12S)); PC(17:0/20:4(5Z,8Z,11Z,13E)+=O(15)); PC(17:0/20:4(5Z,8Z,11Z,13E)-OH(15S)); PC(17:0/20:4(5Z,8Z,11Z,14Z)-OH(16R)); PC(17:0/20:4(5Z,8Z,11Z,14Z)-OH(17)); PC(17:0/20:4(5Z,8Z,11Z,14Z)-OH(18R)); PC(17:0/20:4(5Z,8Z,11Z,14Z)-OH(19S)); PC(17:0/20:4(5Z,8Z,11Z,14Z)-OH(20)); PC(17:0/20:4(6E,8Z,11Z,13E)-2OH(5S,15S)); PC(17:0/20:4(6E,8Z,11Z,14Z)+=O(5)); PC(17:0/20:4(6E,8Z,11Z,14Z)-OH(5S)); PC(17:0/20:4(6Z,8E,10E,14Z)-2OH(5S,12R)); PC(17:0/20:4(7E,9E,11Z,13E)-3OH(5S,6R,15S)); PC(17:0/20:4(8Z,11Z,14Z,17Z)-2OH(5S,6R)); PC(17:0/20:5(5Z,8Z,10E,14Z,17Z)-OH(12)); PC(17:0/20:5(5Z,8Z,11Z,14Z,16E)-OH(18)); PC(17:0/20:5(5Z,8Z,11Z,14Z,16E)-OH(18R)); PC(17:0/20:5(6E,8Z,11Z,14Z,17Z)-OH(5)); PC(17:0/20:5(7Z,9Z,11E,13E,17Z)-3OH(5,6,15)); PC(17:0/22:5(4Z,7Z,10Z,13Z,19Z)-O(16,17)); PC(17:0/22:6(4Z,7Z,10Z,12E,16Z,19Z)-OH(14)); PC(17:0/22:6(4Z,7Z,10Z,13E,15E,19Z)-OH(17)); PC(17:0/22:6(4Z,7Z,10Z,13Z,16Z,19Z)); PC(17:0/22:6(4Z,7Z,11E,13Z,15E,19Z)-2OH(10S,17)); PC(17:0/22:6(4Z,8Z,10Z,13Z,16Z,19Z)-OH(7)); PC(17:0/22:6(5Z,7Z,10Z,13Z,16Z,19Z)-OH(4)); PC(17:0/22:6(5Z,8E,10Z,13Z,15E,19Z)-2OH(7S, 17S)); PC(17:0/5-iso PGF2VI); PC(17:0/6 keto-PGF1alpha); PC(17:0/LTE4); PC(17:0/PGD1); PC(17:0/PGD2); PC(17:0/PGE1); PC(17:0/PGE2); PC(17:0/PGF1alpha); PC(17:0/PGF2alpha); PC(17:0/PGJ2); PC(17:0/TXB2); PC(17:2(9Z,12Z)/0:0); PC(17:2(9Z,12Z)/22:4(7Z,10Z,13Z,16Z)); PC(18:0/18:1(12Z)-2OH(9,10)); PC(18:0/18:1(12Z)-O(9S,10R)); PC(18:0/18:1(9Z)-O(12,13)); PC(18:0/18:2(10E,12Z)+=O(9)); PC(18:0/18:2(9Z,11E)+=O(13)); PC(18:0/18:3(10,12,15)-OH(9)); PC(18:0/18:3(9,11,15)-OH(13)); PC(18:0/20:3(5Z,11Z,14Z)-O(8,9)); PC(18:0/20:3(5Z,8Z,11Z)-O(14R,15S)); PC(18:0/20:3(5Z,8Z,14Z)-O(11S,12R)); PC(18:0/20:3(6,8,11)-OH(5)); PC(18:0/20:3(8Z,11Z,14Z)-2OH(5,6)); PC(18:0/20:3(8Z,11Z,14Z)-O(5,6)); PC(18:0/20:4(5E,8Z,12Z,14Z)-OH(11R)); PC(18:0/20:4(5Z,7E,11Z,14Z)-OH(9)); PC(18:0/20:4(5Z,8Z,10E,14Z)-OH(12S)); PC(18:0/20:4(5Z,8Z,11Z,13E)+=O(15)); PC(18:0/20:4(5Z,8Z,11Z,13E)-OH(15S)); PC(18:0/20:4(5Z,8Z,11Z,14Z)-OH(16R)); PC(18:0/20:4(5Z,8Z,11Z,14Z)-OH(17)); PC(18:0/20:4(5Z,8Z,11Z,14Z)-OH(18R)); PC(18:0/20:4(5Z,8Z,11Z,14Z)-OH(19S)); PC(18:0/20:4(5Z,8Z,11Z,14Z)-OH(20)); PC(18:0/20:4(6E,8Z,11Z,13E)-2OH(5S,15S)); PC(18:0/20:4(6E,8Z,11Z,14Z)+=O(5)); PC(18:0/20:4(6E,8Z,11Z,14Z)-OH(5S)); PC(18:0/20:4(6Z,8E,10E,14Z)-2OH(5S,12R)); PC(18:0/20:4(7E,9E,11Z,13E)-3OH(5S,6R,15S)); PC(18:0/20:4(8Z,11Z,14Z,17Z)-2OH(5S,6R)); PC(18:0/20:5(5Z,8Z,10E,14Z,17Z)-OH(12)); PC(18:0/20:5(5Z,8Z,11Z,14Z,16E)-OH(18)); PC(18:0/20:5(5Z,8Z,11Z,14Z,16E)-OH(18R)); PC(18:0/20:5(6E,8Z,11Z,14Z,17Z)-OH(5)); PC(18:0/20:5(7Z,9Z,11E,13E,17Z)-3OH(5,6,15)); PC(18:0/22:5(4Z,7Z,10Z,13Z,19Z)-O(16,17)); PC(18:0/22:6(4Z,7Z,10Z,12E,16Z,19Z)-OH(14)); PC(18:0/22:6(4Z,7Z,10Z,13E,15E,19Z)-OH(17)); PC(18:0/22:6(4Z,7Z,11E,13Z,15E,19Z)-2OH(10S,17)); PC(18:0/22:6(4Z,8Z,10Z,13Z,16Z,19Z)-OH(7)); PC(18:0/22:6(5Z,7Z,10Z,13Z,16Z,19Z)-OH(4)); PC(18:0/22:6(5Z,8E,10Z,13Z,15E,19Z)-2OH(7S, 17S)); PC(18:0/5-iso PGF2VI); PC(18:0/6 keto-PGF1alpha); PC(18:0/LTE4); PC(18:0/PGD1); PC(18:0/PGD2); PC(18:0/PGE1); PC(18:0/PGE2); PC(18:0/PGF1alpha); PC(18:0/PGF2alpha); PC(18:0/PGJ2); PC(18:0/TXB2); PC(18:1(11Z)/18:1(12Z)-2OH(9,10)); PC(18:1(11Z)/18:1(12Z)-O(9S,10R)); PC(18:1(11Z)/18:1(9Z)-O(12,13)); PC(18:1(11Z)/18:2(10E,12Z)+=O(9)); PC(18:1(11Z)/18:2(9Z,11E)+=O(13)); PC(18:1(11Z)/18:3(10,12,15)-OH(9)); PC(18:1(11Z)/18:3(9,11,15)-OH(13)); PC(18:1(11Z)/20:3(5Z,11Z,14Z)-O(8,9)); PC(18:1(11Z)/20:3(5Z,8Z,11Z)-O(14R,15S)); PC(18:1(11Z)/20:3(5Z,8Z,14Z)-O(11S,12R)); PC(18:1(11Z)/20:3(6,8,11)-OH(5)); PC(18:1(11Z)/20:3(8Z,11Z,14Z)-2OH(5,6)); PC(18:1(11Z)/20:3(8Z,11Z,14Z)-O(5,6)); PC(18:1(11Z)/20:4(5E,8Z,12Z,14Z)-OH(11R)); PC(18:1(11Z)/20:4(5Z,7E,11Z,14Z)-OH(9)); PC(18:1(11Z)/20:4(5Z,8Z,10E,14Z)-OH(12S)); PC(18:1(11Z)/20:4(5Z,8Z,11Z,13E)+=O(15)); PC(18:1(11Z)/20:4(5Z,8Z,11Z,13E)-OH(15S)); PC(18:1(11Z)/20:4(5Z,8Z,11Z,14Z)-OH(16R)); PC(18:1(11Z)/20:4(5Z,8Z,11Z,14Z)-OH(17)); PC(18:1(11Z)/20:4(5Z,8Z,11Z,14Z)-OH(18R)); PC(18:1(11Z)/20:4(5Z,8Z,11Z,14Z)-OH(19S)); PC(18:1(11Z)/20:4(5Z,8Z,11Z,14Z)-OH(20)); PC(18:1(11Z)/20:4(6E,8Z,11Z,13E)-2OH(5S,15S)); PC(18:1(11Z)/20:4(6E,8Z,11Z,14Z)+=O(5)); PC(18:1(11Z)/20:4(6E,8Z,11Z,14Z)-OH(5S)); PC(18:1(11Z)/20:4(6Z,8E,10E,14Z)-2OH(5S,12R)); PC(18:1(11Z)/20:4(7E,9E,11Z,13E)-3OH(5S,6R,15S)); PC(18:1(11Z)/20:4(8Z,11Z,14Z,17Z)-2OH(5S,6R)); PC(18:1(11Z)/20:5(5Z,8Z,10E,14Z,17Z)-OH(12)); PC(18:1(11Z)/20:5(5Z,8Z,11Z,14Z,16E)-OH(18)); PC(18:1(11Z)/20:5(5Z,8Z,11Z,14Z,16E)-OH(18R)); PC(18:1(11Z)/20:5(6E,8Z,11Z,14Z,17Z)-OH(5)); PC(18:1(11Z)/20:5(7Z,9Z,11E,13E,17Z)-3OH(5,6,15)); PC(18:1(11Z)/22:5(4Z,7Z,10Z,13Z,19Z)-O(16,17)); PC(18:1(11Z)/22:6(4Z,7Z,10Z,12E,16Z,19Z)-OH(14)); PC(18:1(11Z)/22:6(4Z,7Z,10Z,13E,15E,19Z)-OH(17)); PC(18:1(11Z)/22:6(4Z,7Z,11E,13Z,15E,19Z)-2OH(10S,17)); PC(18:1(11Z)/22:6(4Z,8Z,10Z,13Z,16Z,19Z)-OH(7)); PC(18:1(11Z)/22:6(5Z,7Z,10Z,13Z,16Z,19Z)-OH(4)); PC(18:1(11Z)/22:6(5Z,8E,10Z,13Z,15E,19Z)-2OH(7S, 17S)); PC(18:1(11Z)/5-iso PGF2VI); PC(18:1(11Z)/6 keto-PGF1alpha); PC(18:1(11Z)/LTE4); PC(18:1(11Z)/PGD1); PC(18:1(11Z)/PGD2); PC(18:1(11Z)/PGE1); PC(18:1(11Z)/PGE2); PC(18:1(11Z)/PGF1alpha); PC(18:1(11Z)/PGF2alpha); PC(18:1(11Z)/PGJ2); PC(18:1(11Z)/TXB2); PC(18:1(12Z)-2OH(9,10)/14:0); PC(18:1(12Z)-2OH(9,10)/14:1(9Z)); PC(18:1(12Z)-2OH(9,10)/15:0); PC(18:1(12Z)-2OH(9,10)/16:0); PC(18:1(12Z)-2OH(9,10)/16:1(9Z)); PC(18:1(12Z)-2OH(9,10)/17:0); PC(18:1(12Z)-2OH(9,10)/18:0); PC(18:1(12Z)-2OH(9,10)/18:1(11Z)); PC(18:1(12Z)-2OH(9,10)/18:1(9Z)); PC(18:1(12Z)-2OH(9,10)/18:2(9Z,12Z)); PC(18:1(12Z)-2OH(9,10)/18:3(6Z,9Z,12Z)); PC(18:1(12Z)-2OH(9,10)/18:3(9Z,12Z,15Z)); PC(18:1(12Z)-2OH(9,10)/18:4(6Z,9Z,12Z,15Z)); PC(18:1(12Z)-2OH(9,10)/20:0); PC(18:1(12Z)-2OH(9,10)/20:1(11Z)); PC(18:1(12Z)-2OH(9,10)/20:2(11Z,14Z)); PC(18:1(12Z)-2OH(9,10)/20:3(5Z,8Z,11Z)); PC(18:1(12Z)-2OH(9,10)/20:3(8Z,11Z,14Z)); PC(18:1(12Z)-2OH(9,10)/20:4(5Z,8Z,11Z,14Z)); PC(18:1(12Z)-2OH(9,10)/20:4(8Z,11Z,14Z,17Z)); PC(18:1(12Z)-2OH(9,10)/20:5(5Z,8Z,11Z,14Z,17Z)); PC(18:1(12Z)-2OH(9,10)/22:0); PC(18:1(12Z)-2OH(9,10)/22:1(13Z)); PC(18:1(12Z)-2OH(9,10)/22:2(13Z,16Z)); PC(18:1(12Z)-2OH(9,10)/22:3(10Z,13Z,16Z)); PC(18:1(12Z)-2OH(9,10)/22:4(7Z,10Z,13Z,16Z))